De Novo Triacylglycerol Biosynthesis TG(20:0/22:4(7Z,10Z,13Z,16Z)/18:4(6Z,9Z,12Z,15Z)) (SMP0133749, PW135417)

Organism: Mus musculus
Category: Metabolite Pathway / Metabolic
Propagated by homology from PW020187

Reactions among these elements:
1. Dihydroxyacetone phosphate + NADH => Glycerol 3-phosphate + NAD; catalysed by Glycerol-3-phosphate dehydrogenase [NAD(+)], cytoplasmic (Gpd1)
2. Eicosanoyl-CoA + Glycerol 3-phosphate => Coenzyme A + LysoPA(20:0/0:0); catalysed by Glycerol-3-phosphate acyltransferase (Gpam)
3. LysoPA(20:0/0:0) + Adrenoyl-CoA => Coenzyme A + PA(20:0/22:4(7Z,10Z,13Z,16Z)); catalysed by 1-Acyl-sn-glycerol-3-phosphate acyltransferase (Agpat2)
4. PA(20:0/22:4(7Z,10Z,13Z,16Z)) + Water => DG(20:0/22:4(7Z,10Z,13Z,16Z)/0:0) + Phosphate; catalysed by Phosphatidate phosphatase (Lpin1)
5. DG(20:0/22:4(7Z,10Z,13Z,16Z)/0:0) + Stearidonoyl-CoA => TG(20:0/22:4(7Z,10Z,13Z,16Z)/18:4(6Z,9Z,12Z,15Z)) + Coenzyme A; catalysed by Diacylglycerol O-acyltransferase

Proteins:
Glycerol-3-phosphate dehydrogenase [NAD(+)], cytoplasmic (Gpd1, P13707)

Metabolites:
Adrenoyl-CoA; Coenzyme A; DG(20:0/22:4(7Z,10Z,13Z,16Z)/0:0); Dihydroxyacetone phosphate; Eicosanoyl-CoA; Glycerol 3-phosphate; Hydrogen Ion; LysoPA(20:0/0:0); NAD; NADH; PA(20:0/22:4(7Z,10Z,13Z,16Z)); Phosphate; Stearidonoyl-CoA; TG(20:0/22:4(7Z,10Z,13Z,16Z)/18:4(6Z,9Z,12Z,15Z)); Water

Description:
A triglyceride (TG, triacylglycerol, TAG, or triacylglyceride) is an ester derived from glycerol and three fatty acids. Triglycerides are the main constituents of body fat in humans and other animals, as well as vegetable fat. They are also present in the blood to enable the bidirectional transference of adipose fat and blood glucose from the liver, and are a major component of human skin oils. (Wikipedia) De novo biosynthesis of triglycerides is also known as the phosphatidic acid pathway, and it is mainly associated with the liver and adipose tissue. All membrane-localized enzymes are coloured dark green in the image. First, dihydroxyacetone phosphate (or glycerone phosphate) from glycolysis is used by the cytosolic enzyme glycerol-3-phosphate dehydrogenase [NAD(+)] to synthesize sn-glycerol 3-phosphate. Second, the mitochondrial outer membrane enzyme glycerol-3-phosphate acyltransferase esterifies an acyl-group to the sn-1 position of sn-glycerol 3-phosphate to form 1-acyl-sn-glycerol 3-phosphate (lysophosphatidic acid or LPA). The next three steps are localized to the endoplasmic reticulum membrane. The enzyme 1-acyl-sn-glycerol-3-phosphate acyltransferase converts LPA into phosphatidic acid (1,2-diacyl-sn-glycerol 3-phosphate) by esterifying an acyl-group to the sn-2 position of the glycerol backbone. Next, magnesium-dependent phosphatidate phosphatase catalyzes the conversion of phosphatidic acid into diacylglycerol. Last, the enzyme diacylglycerol O-acyltransferase synthesizes triacylglycerol from diacylglycerol and a fatty acyl-CoA.

References:
PMID 3027100, PMID 3755721, PMID 3015943, PMID 1721057, PMID 16682971, PMID 16141072, PMID 9299423, PMID 14656967, PMID 15367102, PMID 11792863, PMID 11138012, PMID 9789033